One subsystem of 1882761.0 (lanl/friendlyNets), a genome-scale metabolic model of Bacillus sp. OK048: 18 reactions and 22 genes.
The model file names no subsystems; reactions are grouped by the subsystem or pathway that their identifiers have in BiGG, VMH, KEGG or MetaCyc, so a group may be only a fragment of its pathway.

- ATP + D-Ribose -> ADP + H+ + ribose-5-phosphate in the cytosol. ATP:D-ribose 5-phosphotransferase (EC 2.7.1.15), encoded by SDN34923.1.
- ribose-5-phosphate <-> D-Ribulose5-phosphate in the cytosol. D-ribose-5-phosphate aldose-ketose-isomerase (EC 5.3.1.6), encoded by SDN02126.1 or SDM64211.1.
- D-Ribulose5-phosphate <-> D-Xylulose5-phosphate in the cytosol. D-Ribulose-5-phosphate 3-epimerase (EC 5.1.3.1), encoded by SDM02615.1.
- Glyceraldehyde3-phosphate + Sedoheptulose7-phosphate <-> ribose-5-phosphate + D-Xylulose5-phosphate in the cytosol. Sedoheptulose-7-phosphate:D-glyceraldehyde-3-phosphate glycolaldehyde transferase (EC 2.2.1.1), encoded by SDL96977.1.
- ATP + ribose-5-phosphate <-> AMP + H+ + PRPP in the cytosol. ATP:D-ribose-5-phosphate diphosphotransferase (EC 2.7.6.1), encoded by SDN34358.1 or SDN83726.1.
- Ribose 1-phosphate <-> ribose-5-phosphate in the cytosol. D-Ribose 1,5-phosphomutase (EC 5.4.2.2, 5.4.2.7), encoded by SDM47691.1.
- Formaldehyde + D-Ribulose5-phosphate -> D-arabino-6-Phospho-hex-3-ulose in the cytosol. D-arabino-hex-3-ulose-6-phosphate formaldehyde-lyase (D-ribulose-5-phosphate-forming) (EC 4.1.2.43), no gene assigned.
- D-arabino-6-Phospho-hex-3-ulose -> 6-O-phosphonato-beta-D-fructofuranose in the cytosol. D-arabino-hex-3-ulose-6-phosphate isomerase (EC 5.3.1.27), no gene assigned.
- ATP + 2-keto-3-deoxygluconate -> ADP + H+ + 2-Keto-3-deoxy-6-phosphogluconate in the cytosol. ATP:2-dehydro-3-deoxy-D-gluconate 6-phosphotransferase (EC 2.7.1.178, 2.7.1.45), encoded by SDM56369.1.
- 2-Keto-3-deoxy-6-phosphogluconate <-> Pyruvate + Glyceraldehyde3-phosphate in the cytosol. 2-dehydro-3-deoxy-D-gluconate-6-phosphate D-glyceraldehyde-3-phosphate-lyase (EC 4.1.2.-, 4.1.2.14), encoded by SDM71570.1 or SDM56320.1.
- Sedoheptulose7-phosphate + Glyceraldehyde3-phosphate <-> D-fructose-6-phosphate + D-Erythrose4-phosphate in the cytosol. sedoheptulose-7-phosphate:D-glyceraldehyde-3-phosphate glyceronetransferase (EC 2.2.1.2), encoded by SDM64111.1 or SDN01718.1.
- deoxyribose-5-phosphate <-> Acetaldehyde + Glyceraldehyde3-phosphate in the cytosol. 2-deoxy-D-ribose-5-phosphate acetaldehyde-lyase (D-glyceraldehyde-3-phosphate-forming) (EC 4.1.2.4), encoded by SDM20050.1 or SDN11237.1.
- Glyceraldehyde3-phosphate + Sedoheptulose7-phosphate -> D-Erythrose4-phosphate + 6-O-phosphonato-beta-D-fructofuranose in the cytosol. TRANSALDOL-RXN (EC 2.2.1.2), no gene assigned.
- 6-phospho-D-glucono-1-5-lactone + H2O -> H+ + 6-Phospho-D-gluconate in the cytosol. 6-Phospho-D-glucono-1,5-lactone lactonohydrolase (EC 3.1.1.31), encoded by SDM78546.1 or SDM78676.1.
- NADP + 6-Phospho-D-gluconate -> NADPH + CO2 + D-Ribulose5-phosphate in the cytosol. 6-Phospho-D-gluconate:NADP+ 2-oxidoreductase (decarboxylating) (EC 1.1.1.351, 1.1.1.44), encoded by SDM64136.1 or SDM61868.1.
- deoxyribose-1-phosphate <-> deoxyribose-5-phosphate in the cytosol. 2-Deoxy-D-ribose 1-phosphate 1,5-phosphomutase (EC 5.4.2.7), encoded by SDM47691.1.
- ADP + H+ + deoxyribose-5-phosphate <-> Thyminose + ATP in the cytosol. Deoxyribokinase (EC 2.7.1.15), encoded by SDN34923.1.
- ATP + GLCN -> ADP + H+ + 6-Phospho-D-gluconate in the cytosol. ATP:D-Gluconate 6-phosphotransferase (EC 2.7.1.12), encoded by SDM44089.1 or SDN58193.1 or SDM61715.1.

Genes: SDM71570.1, SDM56320.1, SDN02126.1, SDM64211.1, SDN34923.1, SDM56369.1, SDM02615.1, SDM78546.1, SDM78676.1, SDM64111.1, SDN01718.1, SDM47691.1, SDM20050.1, SDN11237.1, SDN34358.1, SDN83726.1, SDM64136.1, SDM61868.1, SDL96977.1, SDM44089.1, SDN58193.1, SDM61715.1

Subsystem: Pentose phosphate pathway